Generated by homology with MetaCyc database (JunGeng/Microbiota-D3): 5-aminoimidazole ribonucleotide biosynthesis I
Organism: Methanobrevibacter smithii ATCC 35061
4 reactions and 3 genes.

- 5-phospho-beta-D-ribosylamine + ATP + glycine -> N1-(5-phospho-beta-D-ribosyl)glycinamide + ADP + H+ + phosphate in the system. phosphoribosylaminemdashglycine ligase;phosphoribosylglycinamidine synthetase;phosphoribosylglycinamide ligase (EC 6.3.4.13), encoded by purD.
- N1-(5-phospho-beta-D-ribosyl)glycinamide + FORMYL-THF-GLU-N <-> N2-formyl-N1-(5-phospho-beta-D-ribosyl)glycinamide + H+ + H4PteGlun in the system. phosphoribosylglycinamide formyltransferase (EC 2.1.2.2), encoded by purD.
- 2-(formamido)-N1-(5-phospho-beta-D-ribosyl)acetamidine + ATP -> 5-amino-1-(5-phospho-beta-D-ribosyl)imidazole + ADP + H+ + phosphate in the system. phosphoribosylformylglycinamidine cyclo-ligase;phosphoribosylformylglycinamide cyclo-ligase;phosphoribosylaminoimidazole synthetase (EC 6.3.3.1), encoded by purD or purM.
- 5-phospho-beta-D-ribosylamine + L-glutamate + diphosphate <-> L-glutamine + 5-phospho-alpha-D-ribose 1-diphosphate + H2O in the system. amidophosphoribosyltransferase;phosphoribosylpyrophosphate amidotransferase (EC 2.4.2.14), encoded by purF.